Pyruvate metabolism - Streptomyces sp. S8
KEGG pathway strx00620
Organism: Streptomyces sp. S8 (Prokaryotes > Bacteria > Actinomycetota > Streptomyces)
Derived from the reference map by orthology, which does not show that the pathway is active here.
Only part of this genome's gene assignments is listed here.
Class: Metabolism > Carbohydrate metabolism

[Reactions]
* Acetyl-CoA <=> Acetyl phosphate. Acetyl-CoA + Orthophosphate <=> CoA + Acetyl phosphate (R00230, EC 2.3.1.8). Catalysed by phosphate acetyltransferase: A6E92_08330.
* Acetate <=> Acetyl adenylate. ATP + Acetate <=> Diphosphate + Acetyl adenylate (R00316, EC 6.2.1.1). Catalysed by acetyl-CoA synthetase: A6E92_17415.
* Acetyl adenylate <=> Acetyl-CoA. Acetyl adenylate + CoA <=> AMP + Acetyl-CoA (R00236, EC 6.2.1.1). Catalysed by acetyl-CoA synthetase: A6E92_17415.
* Acetyl-CoA => (S)-Malate. (S)-Malate + CoA <=> Acetyl-CoA + H2O + Glyoxylate (R00472, EC 2.3.3.9). Catalysed by malate synthase: A6E92_04660.
* (S)-Malate <=> Fumarate. (S)-Malate <=> Fumarate + H2O (R01082, EC 4.2.1.2). Catalysed by fumarate hydratase, class II: aspA (A6E92_10155).
* Acetaldehyde <=> Acetate. Acetaldehyde + NADP+ + H2O <=> Acetate + NADPH + H+ (R00711, EC 1.2.1.-). Catalysed by aldehyde dehydrogenase: A6E92_00605.

[Modules complete in this genome]
* Phosphate acetyltransferase-acetate kinase pathway, acetyl-CoA => acetate (M00579)
